AGORA2 Staphylococcus epidermidis NIH04003: Fatty acid synthesis
Organism: Staphylococcus epidermidis NIH04003
120 reactions and 13 genes.

1. 2-methylpropionyl-ACPmalonyl-[acyl-carrier-protein] C-acyltransferase (decarboxylating), EC 2.3.1.41
   2-methylpropionyl-ACP,isobutyryl-ACP + H+ + Malonyl-[acyl-carrier protein] -> 4-methyl-3-oxo-pentanoyl-ACP + acyl carrier protein + CO2  (cytosol)
   Genes: HMPREF1387_RS09645 and HMPREF1387_RS09640

2. 4-methyl-3-oxo-pentanoyl-ACPNADP+ oxidoreductase, EC 1.1.1.100
   4-methyl-3-oxo-pentanoyl-ACP + H+ + NADPH <-> 4-methyl-3-hydroxy-pentanoyl-ACP + NADP+  (cytosol)
   Genes: HMPREF1387_RS08550 or HMPREF1387_RS11295

3. 3-methylbutanoyl-ACPmalonyl-[acyl-carrier-protein] C-acyltransferase (decarboxylating), EC 2.3.1.41
   3-methylbutanoyl-ACP,isovaleryl-ACP + H+ + Malonyl-[acyl-carrier protein] -> 5-methyl-3-oxo-hexanoyl-ACP + acyl carrier protein + CO2  (cytosol)
   Genes: HMPREF1387_RS09640 and HMPREF1387_RS09645

4. 5-methyl-3-oxo-hexanoyl-ACPNADP+ oxidoreductase, EC 1.1.1.100
   5-methyl-3-oxo-hexanoyl-ACP + H+ + NADPH <-> 5-methyl-3-hydroxy-hexanoyl-ACP + NADP+  (cytosol)
   Genes: HMPREF1387_RS11295 or HMPREF1387_RS08550

5. 5-methyl-3-hydroxy-hexanoyl-ACP hydro-lyase, EC 4.2.1.59
   5-methyl-3-hydroxy-hexanoyl-ACP -> 5-methyl-trans-hex-2-enoyl-ACP + H2O  (cytosol)

6. 5-methyl-trans-hex-2-enoyl-ACPNAD+ oxidoreductase (A-specific), EC 1.3.1.9
   5-methyl-trans-hex-2-enoyl-ACP + H+ + NADH -> 5-methyl-hexanoyl-ACP + NAD+  (cytosol)
   Genes: HMPREF1387_RS09495

7. 5-methyl-hexanoyl-ACPmalonyl-[acyl-carrier-protein] C-acyltransferase (decarboxylating), EC 2.3.1.41
   5-methyl-hexanoyl-ACP + H+ + Malonyl-[acyl-carrier protein] -> 7-methyl-3-oxo-octanoyl-ACP + acyl carrier protein + CO2  (cytosol)
   Genes: HMPREF1387_RS09645 and HMPREF1387_RS09640

8. 7-methyl-3-oxo-octanoyl-ACPNADP+ oxidoreductase, EC 1.1.1.100
   7-methyl-3-oxo-octanoyl-ACP + H+ + NADPH <-> 7-methyl-3-hydroxy-octanoyl-ACP + NADP+  (cytosol)
   Genes: HMPREF1387_RS11295 or HMPREF1387_RS08550

9. 7-methyl-3-hydroxy-octanoyl-ACP hydro-lyase, EC 4.2.1.59
   7-methyl-3-hydroxy-octanoyl-ACP -> 7-methyl-trans-oct-2-enoyl-ACP + H2O  (cytosol)

10. 7-methyl-trans-oct-2-enoyl-ACPNAD+ oxidoreductase (A-specific), EC 1.3.1.9
   7-methyl-trans-oct-2-enoyl-ACP + H+ + NADH -> 7-methyl-octanoyl-ACP + NAD+  (cytosol)
   Genes: HMPREF1387_RS09495

11. 7-methyl-octanoyl-ACPmalonyl-[acyl-carrier-protein] C-acyltransferase (decarboxylating), EC 2.3.1.41
   7-methyl-octanoyl-ACP + H+ + Malonyl-[acyl-carrier protein] -> 9-methyl-3-oxo-decanoyl-ACP + acyl carrier protein + CO2  (cytosol)
   Genes: HMPREF1387_RS09645 and HMPREF1387_RS09640

12. 9-methyl-3-oxo-decanoyl-ACPNADP+ oxidoreductase, EC 1.1.1.100
   9-methyl-3-oxo-decanoyl-ACP + H+ + NADPH <-> 9-methyl-3-hydroxy-decanoyl-ACP + NADP+  (cytosol)
   Genes: HMPREF1387_RS08550 or HMPREF1387_RS11295

13. 9-methyl-3-hydroxy-decanoyl-ACP hydro-lyase, EC 4.2.1.59
   9-methyl-3-hydroxy-decanoyl-ACP -> 9-methyl-trans-dec-2-enoyl-ACP + H2O  (cytosol)

14. 9-methyl-trans-dec-2-enoyl-ACPNAD+ oxidoreductase (A-specific), EC 1.3.1.9
   9-methyl-trans-dec-2-enoyl-ACP + H+ + NADH -> 9-methyl-decanoyl-ACP + NAD+  (cytosol)
   Genes: HMPREF1387_RS09495

15. 9-methyl-decanoyl-ACPmalonyl-[acyl-carrier-protein] C-acyltransferase (decarboxylating), EC 2.3.1.41
   9-methyl-decanoyl-ACP + H+ + Malonyl-[acyl-carrier protein] -> 11-methyl-3-oxo-dodecanoyl-ACP + acyl carrier protein + CO2  (cytosol)
   Genes: HMPREF1387_RS09640 and HMPREF1387_RS09645

16. 11-methyl-3-oxo-dodecanoyl-ACPNADP+ oxidoreductase, EC 1.1.1.100
   11-methyl-3-oxo-dodecanoyl-ACP + H+ + NADPH <-> 11-methyl-3-hydroxy-dodecanoyl-ACP + NADP+  (cytosol)
   Genes: HMPREF1387_RS08550 or HMPREF1387_RS11295

17. 11-methyl-3-hydroxy-dodecanoyl-ACP hydro-lyase, EC 4.2.1.59
   11-methyl-3-hydroxy-dodecanoyl-ACP -> 11-methyl-trans-dodec-2-enoyl-ACP + H2O  (cytosol)

18. 11-methyl-trans-dodec-2-enoyl-ACPNAD+ oxidoreductase (A-specific), EC 1.3.1.9
   11-methyl-trans-dodec-2-enoyl-ACP + H+ + NADH -> 11-methyl-dodecanoyl-ACP + NAD+  (cytosol)
   Genes: HMPREF1387_RS09495

19. 11-methyl-dodecanoyl-ACPmalonyl-[acyl-carrier-protein] C-acyltransferase (decarboxylating), EC 2.3.1.41
   11-methyl-dodecanoyl-ACP + H+ + Malonyl-[acyl-carrier protein] -> 13-methyl-3-oxo-tetra-decanoyl-ACP + acyl carrier protein + CO2  (cytosol)
   Genes: HMPREF1387_RS09645 and HMPREF1387_RS09640

20. 13-methyl-3-oxo-tetra-decanoyl-ACPNADP+ oxidoreductase, EC 1.1.1.100
   13-methyl-3-oxo-tetra-decanoyl-ACP + H+ + NADPH <-> 13-methyl-3-hydroxy-tetra-decanoyl-ACP + NADP+  (cytosol)
   Genes: HMPREF1387_RS11295 or HMPREF1387_RS08550

21. 13-methyl-3-hydroxy-tetra-decanoyl-ACP hydro-lyase, EC 4.2.1.59
   13-methyl-3-hydroxy-tetra-decanoyl-ACP -> 13-methyl-trans-tetra-dec-2-enoyl-ACP + H2O  (cytosol)

22. 13-methyl-trans-tetra-dec-2-enoyl-ACPNAD+ oxidoreductase (A-specific), EC 1.3.1.9
   13-methyl-trans-tetra-dec-2-enoyl-ACP + H+ + NADH -> 13-methyl-tetra-decanoyl-ACP + NAD+  (cytosol)
   Genes: HMPREF1387_RS09495

23. 13-methyl-tetra-decanoyl-ACPmalonyl-[acyl-carrier-protein] C-acyltransferase (decarboxylating), EC 2.3.1.41
   13-methyl-tetra-decanoyl-ACP + H+ + Malonyl-[acyl-carrier protein] -> 15-methyl-3-oxo-hexa-decanoyl-ACP + acyl carrier protein + CO2  (cytosol)
   Genes: HMPREF1387_RS09640 and HMPREF1387_RS09645

24. 15-methyl-3-oxo-hexa-decanoyl-ACPNADP+ oxidoreductase, EC 1.1.1.100
   15-methyl-3-oxo-hexa-decanoyl-ACP + H+ + NADPH <-> 15-methyl-3-hydroxy-hexa-decanoyl-ACP + NADP+  (cytosol)
   Genes: HMPREF1387_RS11295 or HMPREF1387_RS08550

25. 15-methyl-3-hydroxy-hexa-decanoyl-ACP hydro-lyase, EC 4.2.1.59
   15-methyl-3-hydroxy-hexa-decanoyl-ACP -> 15-methyl-trans-hexa-dec-2-enoyl-ACP + H2O  (cytosol)

26. 15-methyl-trans-hexa-dec-2-enoyl-ACPNAD+ oxidoreductase (A-specific), EC 1.3.1.9
   15-methyl-trans-hexa-dec-2-enoyl-ACP + H+ + NADH -> 15-methyl-hexa-decanoyl-ACP + NAD+  (cytosol)
   Genes: HMPREF1387_RS09495

27. 4-methyl-3-oxo-hexanoyl-ACPmalonyl-[acyl-carrier-protein] C-acyltransferase (decarboxylating), EC 2.3.1.41
   2-methylbutanoyl-ACP,2-methylbutyryl-ACP + H+ + Malonyl-[acyl-carrier protein] -> 4-methyl-3-oxo-hexanoyl-ACP + acyl carrier protein + CO2  (cytosol)
   Genes: HMPREF1387_RS09645 and HMPREF1387_RS09640

28. 4-methyl-3-oxo-hexanoyl-ACPNADP+ oxidoreductase, EC 1.1.1.100
   4-methyl-3-oxo-hexanoyl-ACP + H+ + NADPH <-> 4-methyl-3-hydroxy-hexanoyl-ACP + NADP+  (cytosol)
   Genes: HMPREF1387_RS08550 or HMPREF1387_RS11295

29. 4-methyl-3-hydroxy-hexanoyl-ACP hydro-lyase, EC 4.2.1.59
   4-methyl-3-hydroxy-hexanoyl-ACP -> 4-methyl-trans-hex-2-enoyl-ACP + H2O  (cytosol)

30. 4-methyl-trans-hex-2-enoyl-ACPNAD+ oxidoreductase (A-specific), EC 1.3.1.9
   4-methyl-trans-hex-2-enoyl-ACP + H+ + NADH -> 4-methyl-hexanoyl-ACP + NAD+  (cytosol)
   Genes: HMPREF1387_RS09495

31. 4-methyl-hexanoyl-ACPmalonyl-[acyl-carrier-protein] C-acyltransferase (decarboxylating), EC 2.3.1.41
   4-methyl-hexanoyl-ACP + H+ + Malonyl-[acyl-carrier protein] -> 6-methyl-3-oxo-octanoyl-ACP + acyl carrier protein + CO2  (cytosol)
   Genes: HMPREF1387_RS09645 and HMPREF1387_RS09640

32. 6-methyl-3-oxo-octanoyl-ACPNADP+ oxidoreductase, EC 1.1.1.100
   6-methyl-3-oxo-octanoyl-ACP + H+ + NADPH <-> 6-methyl-3-hydroxy-octanoyl-ACP + NADP+  (cytosol)
   Genes: HMPREF1387_RS08550 or HMPREF1387_RS11295

33. 6-methyl-3-hydroxy-octanoyl-ACP hydro-lyase, EC 4.2.1.59
   6-methyl-3-hydroxy-octanoyl-ACP -> 6-methyl-trans-oct-2-enoyl-ACP + H2O  (cytosol)

34. 6-methyl-trans-oct-2-enoyl-ACPNAD+ oxidoreductase (A-specific), EC 1.3.1.9
   6-methyl-trans-oct-2-enoyl-ACP + H+ + NADH -> 6-methyl-octanoyl-ACP + NAD+  (cytosol)
   Genes: HMPREF1387_RS09495

35. 6-methyl-octanoyl-ACPmalonyl-[acyl-carrier-protein] C-acyltransferase (decarboxylating), EC 2.3.1.41
   6-methyl-octanoyl-ACP + H+ + Malonyl-[acyl-carrier protein] -> 8-methyl-3-oxo-decanoyl-ACP + acyl carrier protein + CO2  (cytosol)
   Genes: HMPREF1387_RS09640 and HMPREF1387_RS09645

36. 8-methyl-3-oxo-decanoyl-ACPNADP+ oxidoreductase, EC 1.1.1.100
   8-methyl-3-oxo-decanoyl-ACP + H+ + NADPH <-> 8-methyl-3-hydroxy-decanoyl-ACP + NADP+  (cytosol)
   Genes: HMPREF1387_RS11295 or HMPREF1387_RS08550

37. 8-methyl-3-hydroxy-decanoyl-ACP hydro-lyase, EC 4.2.1.59
   8-methyl-3-hydroxy-decanoyl-ACP -> 8-methyl-trans-dec-2-enoyl-ACP + H2O  (cytosol)

38. 8-methyl-trans-dec-2-enoyl-ACPNAD+ oxidoreductase (A-specific), EC 1.3.1.9
   8-methyl-trans-dec-2-enoyl-ACP + H+ + NADH -> 8-methyl-decanoyl-ACP + NAD+  (cytosol)
   Genes: HMPREF1387_RS09495

39. 8-methyl-decanoyl-ACPmalonyl-[acyl-carrier-protein] C-acyltransferase (decarboxylating), EC 2.3.1.41
   8-methyl-decanoyl-ACP + H+ + Malonyl-[acyl-carrier protein] -> 10-methyl-3-oxo-dodecanoyl-ACP + acyl carrier protein + CO2  (cytosol)
   Genes: HMPREF1387_RS09640 and HMPREF1387_RS09645

40. 10-methyl-3-oxo-dodecanoyl-ACPNADP+ oxidoreductase, EC 1.1.1.100
   10-methyl-3-oxo-dodecanoyl-ACP + H+ + NADPH <-> 10-methyl-3-hydroxy-dodecanoyl-ACP + NADP+  (cytosol)
   Genes: HMPREF1387_RS11295 or HMPREF1387_RS08550

41. 10-methyl-3-hydroxy-dodecanoyl-ACP hydro-lyase, EC 4.2.1.59
   10-methyl-3-hydroxy-dodecanoyl-ACP -> 10-methyl-trans-dodec-2-enoyl-ACP + H2O  (cytosol)

42. 10-methyl-trans-dodec-2-enoyl-ACPNAD+ oxidoreductase (A-specific), EC 1.3.1.9
   10-methyl-trans-dodec-2-enoyl-ACP + H+ + NADH -> 10-methyl-dodecanoyl-ACP + NAD+  (cytosol)
   Genes: HMPREF1387_RS09495

43. 10-methyl-dodecanoyl-ACPmalonyl-[acyl-carrier-protein] C-acyltransferase (decarboxylating), EC 2.3.1.41
   10-methyl-dodecanoyl-ACP + H+ + Malonyl-[acyl-carrier protein] -> 12-methyl-3-oxo-tetra-decanoyl-ACP + acyl carrier protein + CO2  (cytosol)
   Genes: HMPREF1387_RS09640 and HMPREF1387_RS09645

44. 12-methyl-3-oxo-tetra-decanoyl-ACPNADP+ oxidoreductase, EC 1.1.1.100
   12-methyl-3-oxo-tetra-decanoyl-ACP + H+ + NADPH <-> 12-methyl-3-hydroxy-tetra-decanoyl-ACP + NADP+  (cytosol)
   Genes: HMPREF1387_RS08550 or HMPREF1387_RS11295

45. 12-methyl-3-hydroxy-tetra-decanoyl-ACP hydro-lyase, EC 4.2.1.59
   12-methyl-3-hydroxy-tetra-decanoyl-ACP -> 12-methyl-trans-tetra-dec-2-enoyl-ACP + H2O  (cytosol)

46. 12-methyl-trans-tetra-dec-2-enoyl-ACPNAD+ oxidoreductase (A-specific), EC 1.3.1.9
   12-methyl-trans-tetra-dec-2-enoyl-ACP + H+ + NADH -> 12-methyl-tetra-decanoyl-ACP + NAD+  (cytosol)
   Genes: HMPREF1387_RS09495

47. 12-methyl-tetra-decanoyl-ACPmalonyl-[acyl-carrier-protein] C-acyltransferase (decarboxylating), EC 2.3.1.41
   12-methyl-tetra-decanoyl-ACP + H+ + Malonyl-[acyl-carrier protein] -> 14-methyl-3-oxo-hexa-decanoyl-ACP + acyl carrier protein + CO2  (cytosol)
   Genes: HMPREF1387_RS09645 and HMPREF1387_RS09640

48. 14-methyl-3-oxo-hexa-decanoyl-ACPNADP+ oxidoreductase, EC 1.1.1.100
   14-methyl-3-oxo-hexa-decanoyl-ACP + H+ + NADPH <-> 14-methyl-3-hydroxy-hexa-decanoyl-ACP + NADP+  (cytosol)
   Genes: HMPREF1387_RS08550 or HMPREF1387_RS11295

49. 14-methyl-3-hydroxy-hexa-decanoyl-ACP hydro-lyase, EC 4.2.1.59
   14-methyl-3-hydroxy-hexa-decanoyl-ACP -> 14-methyl-trans-hexa-dec-2-enoyl-ACP + H2O  (cytosol)

50. 14-methyl-trans-hexa-dec-2-enoyl-ACPNAD+ oxidoreductase (A-specific), EC 1.3.1.9
   14-methyl-trans-hexa-dec-2-enoyl-ACP + H+ + NADH -> 14-methyl-hexa-decanoyl-ACP + NAD+  (cytosol)
   Genes: HMPREF1387_RS09495

51. 10-methyl-trans-undec-2-enoyl-ACPNAD+ oxidoreductase (A-specific), EC 1.3.1.9
   10-methyl-trans-undec-2-enoyl-ACP + H+ + NADH -> 10-methyl-undecanoyl-ACP + NAD+  (cytosol)
   Genes: HMPREF1387_RS09495

52. 10-methyl-undecanoyl-ACPmalonyl-[acyl-carrier-protein] C-acyltransferase (decarboxylating), EC 2.3.1.41
   10-methyl-undecanoyl-ACP + H+ + Malonyl-[acyl-carrier protein] -> 12-methyl-3-oxo-tridecanoyl-ACP + acyl carrier protein + CO2  (cytosol)
   Genes: HMPREF1387_RS09645 and HMPREF1387_RS09640

53. 12-methyl-3-oxo-tridecanoyl-ACPNADP+ oxidoreductase, EC 1.1.1.100
   12-methyl-3-oxo-tridecanoyl-ACP + H+ + NADPH <-> 12-methyl-3-hydroxy-tridecanoyl-ACP + NADP+  (cytosol)
   Genes: HMPREF1387_RS08550 or HMPREF1387_RS11295

54. 12-methyl-trans-tridec-2-enoyl-ACPNAD+ oxidoreductase (A-specific), EC 1.3.1.9
   12-methyl-trans-tridec-2-enoyl-ACP + H+ + NADH -> 12-methyl-tridecanoyl-ACP + NAD+  (cytosol)
   Genes: HMPREF1387_RS09495

55. 12-methyl-tridecanoyl-ACPmalonyl-[acyl-carrier-protein] C-acyltransferase (decarboxylating), EC 2.3.1.41
   12-methyl-tridecanoyl-ACP + H+ + Malonyl-[acyl-carrier protein] -> 14-methyl-3-oxo-pentadecanoyl-ACP + acyl carrier protein + CO2  (cytosol)
   Genes: HMPREF1387_RS09640 and HMPREF1387_RS09645

56. 14-methyl-3-oxo-pentadecanoyl-ACPNADP+ oxidoreductase, EC 1.1.1.100
   14-methyl-3-oxo-pentadecanoyl-ACP + H+ + NADPH <-> 14-methyl-3-hydroxy-pentadecanoyl-ACP + NADP+  (cytosol)
   Genes: HMPREF1387_RS08550 or HMPREF1387_RS11295

57. 14-methyl-trans-pentadec-2-enoyl-ACPNAD+ oxidoreductase (A-specific), EC 1.3.1.9
   14-methyl-trans-pentadec-2-enoyl-ACP + H+ + NADH -> 14-methyl-pentadecanoyl-ACP + NAD+  (cytosol)
   Genes: HMPREF1387_RS09495

58. 4-methyl-trans-pent-2-enoyl-ACPNAD+ oxidoreductase (A-specific), EC 1.3.1.9
   4-methyl-trans-pent-2-enoyl-ACP + H+ + NADH -> 4-methyl-pentanoyl-ACP + NAD+  (cytosol)
   Genes: HMPREF1387_RS09495

59. 4-methyl-pentanoyl-ACPmalonyl-[acyl-carrier-protein] C-acyltransferase (decarboxylating), EC 2.3.1.41
   4-methyl-pentanoyl-ACP + H+ + Malonyl-[acyl-carrier protein] -> 6-methyl-3-oxo-heptanoyl-ACP + acyl carrier protein + CO2  (cytosol)
   Genes: HMPREF1387_RS09640 and HMPREF1387_RS09645

60. 6-methyl-3-oxo-heptanoyl-ACPNADP+ oxidoreductase, EC 1.1.1.100
   6-methyl-3-oxo-heptanoyl-ACP + H+ + NADPH <-> 6-methyl-3-hydroxy-heptanoyl-ACP + NADP+  (cytosol)
   Genes: HMPREF1387_RS11295 or HMPREF1387_RS08550

61. 6-methyl-trans-hept-2-enoyl-ACPNAD+ oxidoreductase (A-specific), EC 1.3.1.9
   6-methyl-trans-hept-2-enoyl-ACP + H+ + NADH -> 6-methyl-heptanoyl-ACP + NAD+  (cytosol)
   Genes: HMPREF1387_RS09495

62. 6-methyl-heptanoyl-ACPmalonyl-[acyl-carrier-protein] C-acyltransferase (decarboxylating), EC 2.3.1.41
   6-methyl-heptanoyl-ACP + H+ + Malonyl-[acyl-carrier protein] -> 8-methyl-3-oxo-nonanoyl-ACP + acyl carrier protein + CO2  (cytosol)
   Genes: HMPREF1387_RS09640 and HMPREF1387_RS09645

63. 8-methyl-3-oxo-nonanoyl-ACPNADP+ oxidoreductase, EC 1.1.1.100
   8-methyl-3-oxo-nonanoyl-ACP + H+ + NADPH <-> 8-methyl-3-hydroxy-nonanoyl-ACP + NADP+  (cytosol)
   Genes: HMPREF1387_RS11295 or HMPREF1387_RS08550

64. 8-methyl-trans-non-2-enoyl-ACPNAD+ oxidoreductase (A-specific), EC 1.3.1.9
   8-methyl-trans-non-2-enoyl-ACP + H+ + NADH -> 8-methyl-nonanoyl-ACP + NAD+  (cytosol)
   Genes: HMPREF1387_RS09495

65. 8-methyl-nonanoyl-ACPmalonyl-[acyl-carrier-protein] C-acyltransferase (decarboxylating), EC 2.3.1.41
   8-methyl-nonanoyl-ACP + H+ + Malonyl-[acyl-carrier protein] -> 10-methyl-3-oxo-undecanoyl-ACP + acyl carrier protein + CO2  (cytosol)
   Genes: HMPREF1387_RS09645 and HMPREF1387_RS09640

66. 10-methyl-3-oxo-undecanoyl-ACPNADP+ oxidoreductase, EC 1.1.1.100
   10-methyl-3-oxo-undecanoyl-ACP + H+ + NADPH <-> 10-methyl-3-hydroxy-undecanoyl-ACP + NADP+  (cytosol)
   Genes: HMPREF1387_RS08550 or HMPREF1387_RS11295

67. 3-hydroxyacyl-CoA ((R)-3-hydroxybutanoyl-CoA), EC 4.2.1.55
   (R)-3-hydroxybutanoyl-CoA(4-) <-> crotonoyl-CoA(4-) + H2O  (cytosol)
   Genes: HMPREF1387_RS02850

68. Fatty-Acid- Coenzyme A Ligase (Tetradecanoate), EC 6.2.1.3
   ATP + CoA + tetradecanoate (n-C14:0) -> AMP + Diphosphate + Tetradecanoyl-CoA (n-C14:0CoA)  (cytosol)
   Genes: HMPREF1387_RS11205 or EQW00_RS10915 [WP_002438725.1] or HMPREF1387_RS02960

69. C160 Fatty Acid Activation, EC 6.2.1.3
   ATP + CoA + Hexadecanoate (n-C16:0) -> AMP + Palmitoyl-CoA (n-C16:0CoA) + Diphosphate  (cytosol)
   Genes: HMPREF1387_RS02960 or HMPREF1387_RS11205 or EQW00_RS10915 [WP_002438725.1]

70. Fatty-Acid- Coenzyme A Ligase (Hexadecenoate)
   ATP + CoA + Hexadecenoate (n-C16:1) <-> AMP + Hexadecenoyl-CoA (n-C16:1CoA) + Diphosphate  (cytosol)
   Genes: EQW00_RS10915 [WP_002438725.1] or HMPREF1387_RS11205 or HMPREF1387_RS02960

71. C180 Fatty Acid Activation, EC 6.2.1.3
   ATP + CoA + octadecanoate (n-C18:0) -> AMP + Diphosphate + Stearoyl-CoA (n-C18:0CoA)  (cytosol)
   Genes: HMPREF1387_RS02960 or EQW00_RS10915 [WP_002438725.1] or HMPREF1387_RS11205

72. C181 Fatty Acid Activation, EC 6.2.1.3
   ATP + CoA + octadecenoate (n-C18:1) -> AMP + Octadecenoyl-CoA (n-C18:1CoA) + Diphosphate  (cytosol)
   Genes: HMPREF1387_RS02960 or HMPREF1387_RS11205 or EQW00_RS10915 [WP_002438725.1]

73. fatty-acid--CoA ligase (ANTEISO15), EC 6.2.1.3
   ATP + CoA + Fatty acid (Anteiso-C15:0) <-> fa4coa,Anteiso-C15:0 CoA Anteisopentadecanoyl-CoA + AMP + Diphosphate  (cytosol)
   Genes: HMPREF1387_RS02960 or HMPREF1387_RS11205 or EQW00_RS10915 [WP_002438725.1]

74. fatty-acid--CoA ligase (ANTEISO17), EC 6.2.1.3
   ATP + CoA + Fatty acid (Anteiso-C17:0) <-> fa12coa,Anteiso-C17:0 CoA Anteisoheptadecanoyl-CoA + AMP + Diphosphate  (cytosol)
   Genes: HMPREF1387_RS11205 or EQW00_RS10915 [WP_002438725.1] or HMPREF1387_RS02960

75. fatty-acid--CoA ligase (ISO14), EC 6.2.1.3
   ATP + CoA + Fatty acid (Iso-C14:0) <-> AMP + fa1coa,Iso-C14:0 CoA Isotetradecanoyl-CoA + Diphosphate  (cytosol)
   Genes: EQW00_RS10915 [WP_002438725.1] or HMPREF1387_RS11205 or HMPREF1387_RS02960

76. fatty-acid--CoA ligase (ISO15), EC 6.2.1.3
   ATP + CoA + Fatty acid (Iso-C15:0) <-> AMP + fa3coa,Iso-C15:0 CoA Isopentadecanoyl-CoA + Diphosphate  (cytosol)
   Genes: HMPREF1387_RS02960 or HMPREF1387_RS11205 or EQW00_RS10915 [WP_002438725.1]

77. fatty-acid--CoA ligase (ISO16), EC 6.2.1.3
   ATP + CoA + Fatty acid (iso-C16:0) <-> AMP + fa6coa,Iso-C16:0 CoA Isohexadecanoyl-CoA + Diphosphate  (cytosol)
   Genes: HMPREF1387_RS11205 or EQW00_RS10915 [WP_002438725.1] or HMPREF1387_RS02960

78. fatty-acid--CoA ligase (ISO17), EC 6.2.1.3
   ATP + CoA + Fatty acid (Iso-C17:0) <-> AMP + fa11coa, Iso-C17:0 CoA Isoheptadecanoyl-CoA + Diphosphate  (cytosol)
   Genes: EQW00_RS10915 [WP_002438725.1] or HMPREF1387_RS11205 or HMPREF1387_RS02960

79. 3-hydroxyacyl-CoA dehydrogenase (acetoacetyl-CoA), EC 1.1.1.35
   Acetoacetyl-CoA + H+ + NADH <-> (S)-3-hydroxybutanoyl-CoA(4-) + NAD+  (cytosol)
   Genes: ((EQW00_RS03020 [WP_002438397.1] or HMPREF1387_RS02845 or HMPREF1387_RS04780) and unknown gene) or (HMPREF1387_RS04780 or HMPREF1387_RS02845 or EQW00_RS03020 [WP_002438397.1])

80. 3-hydroxyacyl-CoA dehydrogenase (3-oxohexanoyl-CoA), EC 1.1.1.35
   3-Oxohexanoyl-CoA + H+ + NADH <-> (S)-3-Hydroxyhexanoyl-CoA + NAD+  (cytosol)
   Genes: ((EQW00_RS03020 [WP_002438397.1] or HMPREF1387_RS02845 or HMPREF1387_RS04780) and unknown gene) or (EQW00_RS03020 [WP_002438397.1] or HMPREF1387_RS02845 or HMPREF1387_RS04780)

81. 3-hydroxyacyl-CoA dehydrogenase (3-oxooctanoyl-CoA), EC 1.1.1.35
   3-Oxooctanoyl-CoA + H+ + NADH <-> (S)-3-Hydroxyoctanoyl-CoA + NAD+  (cytosol)
   Genes: ((EQW00_RS03020 [WP_002438397.1] or HMPREF1387_RS02845 or HMPREF1387_RS04780) and unknown gene) or (HMPREF1387_RS02845 or EQW00_RS03020 [WP_002438397.1] or HMPREF1387_RS04780)

82. 3-hydroxyacyl-CoA dehydrogenase (3-oxodecanoyl-CoA), EC 1.1.1.35
   3-Oxodecanoyl-CoA + H+ + NADH <-> (S)-3-Hydroxydecanoyl-CoA + NAD+  (cytosol)
   Genes: ((HMPREF1387_RS04780 or HMPREF1387_RS02845 or EQW00_RS03020 [WP_002438397.1]) and unknown gene) or (EQW00_RS03020 [WP_002438397.1] or HMPREF1387_RS02845 or HMPREF1387_RS04780)

83. 3-hydroxyacyl-CoA dehydrogenase (3-oxododecanoyl-CoA), EC 1.1.1.35
   3-Oxododecanoyl-CoA + H+ + NADH <-> (S)-3-Hydroxydodecanoyl-CoA + NAD+  (cytosol)
   Genes: (unknown gene and (HMPREF1387_RS04780 or HMPREF1387_RS02845 or EQW00_RS03020 [WP_002438397.1])) or (EQW00_RS03020 [WP_002438397.1] or HMPREF1387_RS02845 or HMPREF1387_RS04780)

84. 3-hydroxyacyl-CoA dehydrogenase (3-oxotetradecanoyl-CoA), EC 1.1.1.35
   3-Oxotetradecanoyl-CoA + H+ + NADH <-> (S)-3-Hydroxytetradecanoyl-CoA + NAD+  (cytosol)
   Genes: ((HMPREF1387_RS04780 or HMPREF1387_RS02845 or EQW00_RS03020 [WP_002438397.1]) and unknown gene) or (HMPREF1387_RS04780 or HMPREF1387_RS02845 or EQW00_RS03020 [WP_002438397.1])

85. 3-hydroxyacyl-CoA dehydrogenase (3-oxohexadecanoyl-CoA), EC 1.1.1.35
   3-oxopalmitoyl-CoA(4-) + H+ + NADH <-> (S)-3-Hydroxyhexadecanoyl-CoA + NAD+  (cytosol)
   Genes: (unknown gene and (HMPREF1387_RS02845 or EQW00_RS03020 [WP_002438397.1] or HMPREF1387_RS04780)) or (HMPREF1387_RS04780 or EQW00_RS03020 [WP_002438397.1] or HMPREF1387_RS02845)

86. 3-hydroxyacyl-CoA dehydrogenase (2-Methylacetoacetyl-CoA), EC 1.1.1.35
   (2S,3S)-3-hydroxy-2-methylbutanoyl-CoA(4-) + NAD+ <-> 2-methylacetoacetyl-CoA(4-) + H+ + NADH  (cytosol)
   Genes: (unknown gene and (HMPREF1387_RS02845 or EQW00_RS03020 [WP_002438397.1] or HMPREF1387_RS04780)) or (HMPREF1387_RS02845 or EQW00_RS03020 [WP_002438397.1] or HMPREF1387_RS04780)

87. 3-hydroxyadipyl-CoA dehydrogenase (NADH), EC 1.1.1.35
   (3S)-3-Hydroxyadipyl-CoA + NAD+ -> H+ + NADH + 3-Oxoadipyl-CoA  (cytosol)
   Genes: (unknown gene and (HMPREF1387_RS02845 or EQW00_RS03020 [WP_002438397.1] or HMPREF1387_RS04780)) or (HMPREF1387_RS04780 or HMPREF1387_RS02845 or EQW00_RS03020 [WP_002438397.1])

88. beta-ketoacyl-ACP synthase, EC 2.3.1.41
   Acetyl-ACP + H+ + Malonyl-[acyl-carrier protein] -> acyl carrier protein + Acetoacetyl-ACP + CO2  (cytosol)
   Genes: HMPREF1387_RS09640 and HMPREF1387_RS09645

89. 3-oxoacyl-[acyl-carrier-protein] reductase (n-C4:0), EC 1.1.1.100
   Acetoacetyl-ACP + H+ + NADPH <-> (3R)-3-Hydroxyacyl-[acyl-carrier protein] + NADP+  (cytosol)
   Genes: HMPREF1387_RS08550 or HMPREF1387_RS11295

90. 3-hydroxyacyl-[acyl-carrier-protein] dehydratase (n-C4:0), EC 4.2.1.59
   (3R)-3-Hydroxyacyl-[acyl-carrier protein] -> But-2-enoyl-[acyl-carrier protein] + H2O  (cytosol)

91. enoyl-[acyl-carrier-protein] reductase (NADH) (n-C4:0), EC 1.3.1.9
   But-2-enoyl-[acyl-carrier protein] + H+ + NADH -> Butyryl-ACP (n-C4:0ACP) + NAD+  (cytosol)
   Genes: HMPREF1387_RS09495

92. 3-oxoacyl-[acyl-carrier-protein] synthase (n-C6:0), EC 2.3.1.41
   Butyryl-ACP (n-C4:0ACP) + H+ + Malonyl-[acyl-carrier protein] -> 3-Oxohexanoyl-[acyl-carrier protein] + acyl carrier protein + CO2  (cytosol)
   Genes: HMPREF1387_RS09640 and HMPREF1387_RS09645

93. 3-oxoacyl-[acyl-carrier-protein] reductase (n-C6:0), EC 1.1.1.100
   3-Oxohexanoyl-[acyl-carrier protein] + H+ + NADPH <-> (R)-3-Hydroxyhexanoyl-[acyl-carrier protein] + NADP+  (cytosol)
   Genes: HMPREF1387_RS08550 or HMPREF1387_RS11295

94. 3-hydroxyacyl-[acyl-carrier-protein] dehydratase (n-C6:0), EC 4.2.1.59
   (R)-3-Hydroxyhexanoyl-[acyl-carrier protein] -> H2O + trans-Hex-2-enoyl-[acyl-carrier protein]  (cytosol)

95. enoyl-[acyl-carrier-protein] reductase (NADH) (n-C6:0), EC 1.3.1.9
   H+ + NADH + trans-Hex-2-enoyl-[acyl-carrier protein] -> Hexanoyl-ACP (n-C6:0ACP) + NAD+  (cytosol)
   Genes: HMPREF1387_RS09495

96. 3-oxoacyl-[acyl-carrier-protein] synthase (n-C8:0), EC 2.3.1.41
   H+ + Hexanoyl-ACP (n-C6:0ACP) + Malonyl-[acyl-carrier protein] -> 3-Oxooctanoyl-[acyl-carrier protein] + acyl carrier protein + CO2  (cytosol)
   Genes: HMPREF1387_RS09640 and HMPREF1387_RS09645

97. 3-oxoacyl-[acyl-carrier-protein] reductase (n-C8:0), EC 1.1.1.100
   3-Oxooctanoyl-[acyl-carrier protein] + H+ + NADPH <-> (R)-3-Hydroxyoctanoyl-[acyl-carrier protein] + NADP+  (cytosol)
   Genes: HMPREF1387_RS11295 or HMPREF1387_RS08550

98. 3-hydroxyacyl-[acyl-carrier-protein] dehydratase (n-C8:0), EC 4.2.1.59
   (R)-3-Hydroxyoctanoyl-[acyl-carrier protein] -> H2O + trans-Oct-2-enoyl-[acyl-carrier protein]  (cytosol)

99. enoyl-[acyl-carrier-protein] reductase (NADH) (n-C8:0), EC 1.3.1.9
   H+ + NADH + trans-Oct-2-enoyl-[acyl-carrier protein] -> NAD+ + Octanoyl-ACP (n-C8:0ACP)  (cytosol)
   Genes: HMPREF1387_RS09495

100. 3-oxoacyl-[acyl-carrier-protein] synthase (n-C10:0), EC 2.3.1.41
   H+ + Malonyl-[acyl-carrier protein] + Octanoyl-ACP (n-C8:0ACP) -> 3-Oxodecanoyl-[acyl-carrier protein] + acyl carrier protein + CO2  (cytosol)
   Genes: HMPREF1387_RS09640 and HMPREF1387_RS09645

101. 3-oxoacyl-[acyl-carrier-protein] reductase (n-C10:0), EC 1.1.1.100
   3-Oxodecanoyl-[acyl-carrier protein] + H+ + NADPH <-> (R)-3-Hydroxydecanoyl-[acyl-carrier protein] + NADP+  (cytosol)
   Genes: HMPREF1387_RS08550 or HMPREF1387_RS11295

102. 3-hydroxyacyl-[acyl-carrier-protein] dehydratase (n-C10:0), EC 4.2.1.59
   (R)-3-Hydroxydecanoyl-[acyl-carrier protein] -> H2O + trans-Dec-2-enoyl-[acyl-carrier protein]  (cytosol)

103. enoyl-[acyl-carrier-protein] reductase (NADH) (n-C10:0), EC 1.3.1.9
   H+ + NADH + trans-Dec-2-enoyl-[acyl-carrier protein] -> Decanoyl-ACP (n-C10:0ACP) + NAD+  (cytosol)
   Genes: HMPREF1387_RS09495

104. 3-oxoacyl-[acyl-carrier-protein] synthase (n-C12:0), EC 2.3.1.41
   Decanoyl-ACP (n-C10:0ACP) + H+ + Malonyl-[acyl-carrier protein] -> 3-Oxododecanoyl-[acyl-carrier protein] + acyl carrier protein + CO2  (cytosol)
   Genes: HMPREF1387_RS09645 and HMPREF1387_RS09640

105. 3-oxoacyl-[acyl-carrier-protein] reductase (n-C12:0), EC 1.1.1.100
   3-Oxododecanoyl-[acyl-carrier protein] + H+ + NADPH <-> (R)-3-Hydroxydodecanoyl-[acyl-carrier protein] + NADP+  (cytosol)
   Genes: HMPREF1387_RS11295 or HMPREF1387_RS08550

106. 3-hydroxyacyl-[acyl-carrier-protein] dehydratase (n-C12:0), EC 4.2.1.59
   (R)-3-Hydroxydodecanoyl-[acyl-carrier protein] -> H2O + trans-Dodec-2-enoyl-[acyl-carrier protein]  (cytosol)

107. enoyl-[acyl-carrier-protein] reductase (NADH) (n-C12:0), EC 1.3.1.9
   H+ + NADH + trans-Dodec-2-enoyl-[acyl-carrier protein] -> Dodecanoyl-ACP (n-C12:0ACP) + NAD+  (cytosol)
   Genes: HMPREF1387_RS09495

108. 3-oxoacyl-[acyl-carrier-protein] synthase (n-C14:0), EC 2.3.1.41
   Dodecanoyl-ACP (n-C12:0ACP) + H+ + Malonyl-[acyl-carrier protein] -> 3-Oxotetradecanoyl-[acyl-carrier protein] + acyl carrier protein + CO2  (cytosol)
   Genes: HMPREF1387_RS09645 and HMPREF1387_RS09640

109. 3-oxoacyl-[acyl-carrier-protein] reductase (n-C14:0), EC 1.1.1.100
   3-Oxotetradecanoyl-[acyl-carrier protein] + H+ + NADPH <-> (R)-3-Hydroxytetradecanoyl-[acyl-carrier protein] + NADP+  (cytosol)
   Genes: HMPREF1387_RS08550 or HMPREF1387_RS11295

110. 3-hydroxyacyl-[acyl-carrier-protein] dehydratase (n-C14:0), EC 4.2.1.59
   (R)-3-Hydroxytetradecanoyl-[acyl-carrier protein] -> H2O + trans-Tetradec-2-enoyl-[acyl-carrier protein]  (cytosol)

111. enoyl-[acyl-carrier-protein] reductase (NADH) (n-C14:0), EC 1.3.1.9
   H+ + NADH + trans-Tetradec-2-enoyl-[acyl-carrier protein] -> Myristoyl-ACP (n-C14:0ACP) + NAD+  (cytosol)
   Genes: HMPREF1387_RS09495

112. 3-oxoacyl-[acyl-carrier-protein] synthase (n-C16:0), EC 2.3.1.41
   H+ + Malonyl-[acyl-carrier protein] + Myristoyl-ACP (n-C14:0ACP) -> 3-Oxohexadecanoyl-[acyl-carrier protein] + acyl carrier protein + CO2  (cytosol)
   Genes: HMPREF1387_RS09640 and HMPREF1387_RS09645

113. 3-oxoacyl-[acyl-carrier-protein] reductase (n-C16:0), EC 1.1.1.100
   3-Oxohexadecanoyl-[acyl-carrier protein] + H+ + NADPH <-> R-3-hydroxypalmitoyl-[acyl-carrier protein] + NADP+  (cytosol)
   Genes: HMPREF1387_RS08550 or HMPREF1387_RS11295

114. 3-hydroxyacyl-[acyl-carrier-protein] dehydratase (n-C16:0), EC 4.2.1.59
   R-3-hydroxypalmitoyl-[acyl-carrier protein] -> H2O + trans-Hexadec-2-enoyl-[acyl-carrier protein]  (cytosol)

115. enoyl-[acyl-carrier-protein] reductase (NADH) (n-C16:0), EC 1.3.1.9
   H+ + NADH + trans-Hexadec-2-enoyl-[acyl-carrier protein] -> NAD+ + Palmitoyl-ACP (n-C16:0ACP)  (cytosol)
   Genes: HMPREF1387_RS09495

116. 3-oxoacyl-[acyl-carrier-protein] synthase (n-C18:0), EC 2.3.1.41
   H+ + Malonyl-[acyl-carrier protein] + Palmitoyl-ACP (n-C16:0ACP) -> 3-Oxooctadecanoyl-[acyl-carrier protein] + acyl carrier protein + CO2  (cytosol)
   Genes: HMPREF1387_RS09640 and HMPREF1387_RS09645

117. 3-oxoacyl-[acyl-carrier-protein] reductase (n-C18:0), EC 1.1.1.100
   3-Oxooctadecanoyl-[acyl-carrier protein] + H+ + NADPH <-> (R)-3-Hydroxyoctadecanoyl-[acyl-carrier protein] + NADP+  (cytosol)
   Genes: HMPREF1387_RS08550 or HMPREF1387_RS11295

118. 3-hydroxyacyl-[acyl-carrier-protein] dehydratase (n-C18:0), EC 4.2.1.59
   (R)-3-Hydroxyoctadecanoyl-[acyl-carrier protein] -> H2O + trans-octadec-2-enoyl-[acyl-carrier protein]  (cytosol)

119. enoyl-[acyl-carrier-protein] reductase (NADH) (n-C18:0), EC 1.3.1.9
   H+ + NADH + trans-octadec-2-enoyl-[acyl-carrier protein] -> NAD+ + Octadecanoyl-ACP (n-C18:0ACP)  (cytosol)
   Genes: HMPREF1387_RS09495

120. Palmitoyl Coenzyme A Hydrolase
   arachidyl coenzyme A + H2O <-> arachidate + CoA + H+  (cytosol)
   Genes: WP_001831194.1

Genes: HMPREF1387_RS08550, HMPREF1387_RS11295, HMPREF1387_RS09640, HMPREF1387_RS09645, HMPREF1387_RS09495, HMPREF1387_RS02850, HMPREF1387_RS11205, EQW00_RS10915, HMPREF1387_RS02960, EQW00_RS03020, HMPREF1387_RS02845, HMPREF1387_RS04780, WP_001831194.1